Generated by homology with MetaCyc database (JunGeng/Microbiota-D3): siroheme biosynthesis
Organism: an organism or community that the file does not name
4 reactions and 2 genes.

1. uroporphyrinogen-III C-methyltransferase;uroporphyrin-III (C2)-methyltransferase;S-adenosyl-L-methionine:uroporphyrinogen-III C-methyltransferase;uroporphyrinogen-III (C2)-methyltransferase (UROPORIIIMETHYLTRANSA-RXN)
   S-Adenosyl-L-methionine + uroporphyrinogen-III -> S-adenosyl-L-homocysteine + precorrin-1 + H+  (system)
   Genes: WP_002574691.1 or WP_002574693.1

2. uroporphyrinogen-III (C7)-methyltransferase;uroporphyrin-III (C7)-methyltransferase;precorrin-1 C-methyltransferase;S-adenosyl-L-methionine:precorrin-1 C-methyltransferase (RXN-8675)
   precorrin-1 + S-Adenosyl-L-methionine -> S-adenosyl-L-homocysteine + precorrin-2  (system)
   Genes: WP_002574691.1 or WP_002574693.1

3. precorrin-2 dehydrogenase (DIMETHUROPORDEHYDROG-RXN), EC 1.3.1.76
   precorrin-2 + NAD+ -> NADH + 2 H+ + sirohydrochlorin  (system)
   Genes: WP_002574693.1

4. sirohydrochlorin ferrochelatase (SIROHEME-FERROCHELAT-RXN), EC 4.99.1.4
   Fe2+ + sirohydrochlorin -> 2 H+ + siroheme  (system)
   Genes: WP_002574693.1

Genes: WP_002574693.1, WP_002574691.1